# Cardiolipin Biosynthesis CL(a-13:0/i-15:0/i-20:0/24:0) (SMP0508447)

Organism: Mus musculus
Category: Metabolite Pathway / Metabolic

## Summary
Cardiolipin (CL) is an important component of the inner mitochondrial membrane where it constitutes about 20% of the total lipid composition. It is essential for the optimal function of numerous enzymes that are involved in mitochondrial energy metabolism (Wikipedia). Cardiolipin biosynthesis occurs mainly in the mitochondria, but there also exists an alternative synthesis route for CDP-diacylglycerol that takes place in the endoplasmic reticulum. This second route may supplement this pathway. All membrane-localized enzymes are coloured dark green in the image. First, dihydroxyacetone phosphate (or glycerone phosphate) from glycolysis is used by the cytosolic enzyme glycerol-3-phosphate dehydrogenase [NAD(+)] to synthesize sn-glycerol 3-phosphate. Second, the mitochondrial outer membrane enzyme glycerol-3-phosphate acyltransferase esterifies an acyl-group to the sn-1 position of sn-glycerol 3-phosphate to form 1-acyl-sn-glycerol 3-phosphate (lysophosphatidic acid or LPA). Third, the enzyme 1-acyl-sn-glycerol-3-phosphate acyltransferase converts LPA into phosphatidic acid (PA or 1,2-diacyl-sn-glycerol 3-phosphate) by esterifying an acyl-group to the sn-2 position of the glycerol backbone. PA is then transferred to the inner mitochondrial membrane to continue cardiolipin synthesis. Fourth, magnesium-dependent phosphatidate cytidylyltransferase catalyzes the conversion of PA into CDP-diacylglycerol. Fifth, CDP-diacylglycerol--glycerol-3-phosphate 3-phosphatidyltransferase synthesizes phosphatidylglycerophosphate (PGP). Sixth, phosphatidylglycerophosphatase and protein-tyrosine phosphatase dephosphorylates PGP to form phosphatidylglycerol (PG). Last, cardiolipin synthase catalyzes the synthesis of cardiolipin by transferring a phosphatidyl group from a second CDP-diacylglycerol to PG. It requires a divalent metal cation cofactor.

## Reactions among these elements
1. Dihydroxyacetone phosphate + NADH => Glycerol 3-phosphate + NAD; enzyme: Glycerol-3-phosphate dehydrogenase [NAD(+)], cytoplasmic (Gpd1)
2. Anteisotridecanoyl-CoA + Glycerol 3-phosphate => Coenzyme A + LysoPA(a-13:0/0:0); enzyme: Glycerol-3-phosphate acyltransferase
3. LysoPA(a-13:0/0:0) + Isopentadecanoyl-CoA => PA(a-13:0/i-15:0) + Coenzyme A; enzyme: 1-Acyl-sn-glycerol-3-phosphate acyltransferase epsilon
4. Cytidine triphosphate + PA(a-13:0/i-15:0) => Pyrophosphate + CDP-DG(a-13:0/i-15:0); enzyme: Phosphatidate cytidylyltransferase 2
5. CDP-DG(a-13:0/i-15:0) + Glycerol 3-phosphate => PGP(a-13:0/i-15:0) + Cytidine monophosphate; enzyme: CDP-diacylglycerol--glycerol-3-phosphate 3-phosphatidyltransferase, mitochondrial

## Proteins
Glycerol-3-phosphate dehydrogenase [NAD(+)], cytoplasmic (Gpd1, P13707); Glycerol-3-phosphate dehydrogenase [NAD(+)], cytoplasmic (Gpd1, Q5DTS5); 1-Acyl-sn-glycerol-3-phosphate acyltransferase epsilon (Agpat5, Q9D1E8); 1-acyl-sn-glycerol-3-phosphate acyltransferase epsilon (Agpat5, Q8CGN6); Phosphatidate cytidylyltransferase 2 (Cds2, Q99L43); Phosphatidate cytidylyltransferase 2 (Cds2, Q6NSU1); CDP-diacylglycerol--glycerol-3-phosphate 3-phosphatidyltransferase, mitochondrial (Pgs1, Q8BHF7); CDP-diacylglycerol--glycerol-3-phosphate 3-phosphatidyltransferase, mitochondrial (Pgs1, Q8R4R7); Phosphatidylglycerophosphatase and protein-tyrosine phosphatase 1 (Ptpmt1, Q66GT5); Phosphatidylglycerophosphatase and protein-tyrosine phosphatase 1 (Ptpmt1, Q9D622); Glycerol-3-phosphate acyltransferase; Cardiolipin synthase

## Genes in the diagram
Gpam, Crls1

## Metabolites
Anteisotridecanoyl-CoA; CDP-DG(a-13:0/i-15:0); Coenzyme A; Cytidine monophosphate; Cytidine triphosphate; Dihydroxyacetone phosphate; Glycerol 3-phosphate; Hydrogen Ion; Isopentadecanoyl-CoA; LysoPA(a-13:0/0:0); NAD; NADH; PA(a-13:0/i-15:0); PG(16:0/16:0); PGP(a-13:0/i-15:0); Phosphate; Pyrophosphate; Water

## References
PMID 3027100, PMID 3755721, PMID 3015943, PMID 1721057, PMID 16682971, PMID 16141072